Nicotinate and nicotinamide metabolism - Bartonella tribocorum CIP 105476
KEGG pathway btr00760
Organism: Bartonella tribocorum CIP 105476 (Prokaryotes > Bacteria > Alphaproteobacteria > Bartonella)
Genes are placed on KEGG's reference pathway by orthology. The organism may not use every step.
Class: Metabolism > Metabolism of cofactors and vitamins

[Reactions]
- Nicotinate D-ribonucleotide <=> Deamino-NAD+. ATP + Nicotinate D-ribonucleotide <=> Diphosphate + Deamino-NAD+ (R03005, EC 2.7.7.18). Catalysed by nicotinate-nucleotide adenylyltransferase: nadD (BT_0175).
- Deamino-NAD+ => NAD+. ATP + Deamino-NAD+ + Ammonia <=> AMP + Diphosphate + NAD+ (R00189, EC 6.3.1.5). Catalysed by NAD+ synthase: nadE (BT_0937).
- Nicotinate D-ribonucleotide <=> Nicotinate. Nicotinate D-ribonucleotide + Diphosphate + ADP + Orthophosphate <=> Nicotinate + 5-Phospho-alpha-D-ribose 1-diphosphate + ATP + H2O + H+ (R01724, EC 6.3.4.21). Catalysed by nicotinate phosphoribosyltransferase: pncB (BT_0089).
- Deamino-NAD+ => Nicotinate D-ribonucleotide. Deamino-NAD+ + H2O <=> AMP + Nicotinate D-ribonucleotide (R03004, EC 3.6.1.9). Catalysed by nucleoside triphosphate diphosphatase: mazG (BT_1331).
- Nicotinamide => Nicotinate. Nicotinamide + H2O <=> Nicotinate + Ammonia (R01268, EC 3.5.1.19). Catalysed by nicotinamidase/pyrazinamidase: pncA (BT_1607).
- NAD+ => Nicotinamide D-ribonucleotide. NAD+ + H2O <=> AMP + Nicotinamide D-ribonucleotide (R00103, EC 3.6.1.9). Catalysed by nucleoside triphosphate diphosphatase: mazG.
- Nicotinamide D-ribonucleotide <=> NAD+. ATP + Nicotinamide D-ribonucleotide <=> Diphosphate + NAD+ (R00137, EC 2.7.7.18). Catalysed by nicotinate-nucleotide adenylyltransferase: nadD.
- NAD+ => NADP+. ATP + NAD+ <=> ADP + NADP+ (R00104, EC 2.7.1.23). Catalysed by NAD+ kinase: BT_0940.
- Nicotinamide D-ribonucleotide => Nicotinate D-ribonucleotide. Nicotinamide D-ribonucleotide + H2O <=> Nicotinate D-ribonucleotide + Ammonia (R02322, EC 3.5.1.42). Catalysed by nicotinamide-nucleotide amidase: cinA (BT_0869).
